Pathway: Sulfur metabolism - Brachybacterium sp. NBEC-018
KEGG pathway brha00920
Organism: Brachybacterium sp. NBEC-018 (Prokaryotes > Bacteria > Actinomycetota > Brachybacterium)
Genes are placed on KEGG's reference pathway by orthology. The organism may not use every step.
Only part of this genome's gene assignments is listed here.
Class: Metabolism > Energy metabolism

Reactions
  Sulfate <=> Adenylyl sulfate. ATP + Sulfate <=> Diphosphate + Adenylyl sulfate (R00529, EC 2.7.7.4). Catalysed by sulfate adenylyltransferase subunit 2: cysD (NLU66_10240).
  L-Serine => O-Acetyl-L-serine. L-Serine + Acetyl-CoA <=> O-Acetyl-L-serine + CoA (R00586, EC 2.3.1.30). Catalysed by serine O-acetyltransferase: cysE (NLU66_14005).
  L-Homoserine => O-Succinyl-L-homoserine. Succinyl-CoA + L-Homoserine <=> CoA + O-Succinyl-L-homoserine (R01777, EC 2.3.1.46). Catalysed by homoserine O-acetyltransferase/O-succinyltransferase: NLU66_12835.
  Alkanesulfonate => Sulfite. Alkanesulfonate + Reduced FMN + Oxygen <=> Aldehyde + FMN + Sulfite + H2O (R07210, EC 1.14.14.5). Catalysed by FMN reductase: NLU66_05110.
  Dimethyl sulfone => Methanesulfonic acid. Dimethyl sulfone + 2 Reduced FMN + 2 Oxygen <=> Methanesulfonic acid + Formaldehyde + 2 FMN + 2 H2O (R10203, EC 1.14.14.35). Catalysed by dimethylsulfone monooxygenase: sfnG (NLU66_06135).
  Methanesulfonic acid => Sulfite. Methanesulfonic acid + Reduced FMN + Oxygen <=> FMN + Sulfite + H2O + Formaldehyde (R10206, EC 1.14.14.34, 1.14.14.5). Catalysed by FMN reductase: NLU66_05110.

Other genes on the map
  NLU66_05205: ABC transporter substrate-binding protein [K15553]
  NLU66_06120: aliphatic sulfonate ABC transporter substrate-binding protein [K15553]
  NLU66_05200: ABC transporter permease [K15554]
  NLU66_06125: ABC transporter permease [K15554]
  NLU66_05195: ABC transporter ATP-binding protein [K15555; EC 7.6.2.14]
  NLU66_06115: ABC transporter ATP-binding protein [K15555; EC 7.6.2.14]

Modules complete in this genome
  Cysteine biosynthesis, serine => cysteine (M00021)
